A KEGG organism pathway
Organism: Mesorhizobium opportunistum (Prokaryotes > Bacteria > Alphaproteobacteria > Mesorhizobium)
The steps and any description are KEGG's general ones. This genome's genes are matched to them by orthology.

Reaction sequence 1
(1) Pyruvate => (S)-2-Acetolactate. (S)-2-Acetolactate + CO2 <=> 2 Pyruvate (R00226, EC 2.2.1.6). Catalysed by acetolactate synthase I/II/III large subunit: Mesop_0296, Mesop_1562, Mesop_3492, Mesop_3633, Mesop_5883; acetolactate synthase I/III small subunit: Mesop_3634.
(2) (S)-2-Acetolactate <=> 3-Hydroxy-3-methyl-2-oxobutanoic acid (R05071, EC 1.1.1.86). Catalysed by ketol-acid reductoisomerase: Mesop_3655.
(3) 3-Hydroxy-3-methyl-2-oxobutanoic acid => (R)-2,3-Dihydroxy-3-methylbutanoate. (R)-2,3-Dihydroxy-3-methylbutanoate + NADP+ <=> 3-Hydroxy-3-methyl-2-oxobutanoic acid + NADPH + H+ (R04440, EC 1.1.1.86). Catalysed by ketol-acid reductoisomerase: Mesop_3655.
* Alternative to steps 2-3: (S)-2-Acetolactate => (R)-2,3-Dihydroxy-3-methylbutanoate. (R)-2,3-Dihydroxy-3-methylbutanoate + NADP+ <=> (S)-2-Acetolactate + NADPH + H+ (R04439, EC 1.1.1.86). Catalysed by ketol-acid reductoisomerase: Mesop_3655.
(4) (R)-2,3-Dihydroxy-3-methylbutanoate => 3-Methyl-2-oxobutanoic acid. (R)-2,3-Dihydroxy-3-methylbutanoate <=> 3-Methyl-2-oxobutanoic acid + H2O (R04441, EC 4.2.1.9). Catalysed by dihydroxy-acid dehydratase: Mesop_0164, Mesop_3972.
(5) 3-Methyl-2-oxobutanoic acid <=> L-Valine. L-Valine + 2-Oxoglutarate <=> 3-Methyl-2-oxobutanoic acid + L-Glutamate (R01214, EC 2.6.1.42). Catalysed by branched-chain amino acid aminotransferase: Mesop_2308, Mesop_5418.
(6) New starting compound: 2-Oxobutanoate => (S)-2-Aceto-2-hydroxybutanoate. Pyruvate + 2-Oxobutanoate <=> (S)-2-Aceto-2-hydroxybutanoate + CO2 (R08648, EC 2.2.1.6). Catalysed by acetolactate synthase I/II/III large subunit: Mesop_0296, Mesop_1562, Mesop_3492, Mesop_3633, Mesop_5883; acetolactate synthase I/III small subunit: Mesop_3634.
(7) (S)-2-Aceto-2-hydroxybutanoate <=> (R)-3-Hydroxy-3-methyl-2-oxopentanoate (R05069, EC 1.1.1.86). Catalysed by ketol-acid reductoisomerase: Mesop_3655.
(8) (R)-3-Hydroxy-3-methyl-2-oxopentanoate => (R)-2,3-Dihydroxy-3-methylpentanoate. (R)-2,3-Dihydroxy-3-methylpentanoate + NADP+ <=> (R)-3-Hydroxy-3-methyl-2-oxopentanoate + NADPH + H+ (R05068, EC 1.1.1.86). Catalysed by ketol-acid reductoisomerase: Mesop_3655.
(9) (R)-2,3-Dihydroxy-3-methylpentanoate => (S)-3-Methyl-2-oxopentanoic acid. (R)-2,3-Dihydroxy-3-methylpentanoate <=> (S)-3-Methyl-2-oxopentanoic acid + H2O (R05070, EC 4.2.1.9). Catalysed by dihydroxy-acid dehydratase: Mesop_0164, Mesop_3972.
(10) (S)-3-Methyl-2-oxopentanoic acid <=> L-Isoleucine. L-Isoleucine + 2-Oxoglutarate <=> (S)-3-Methyl-2-oxopentanoic acid + L-Glutamate (R02199, EC 2.6.1.42). Catalysed by branched-chain amino acid aminotransferase: Mesop_2308, Mesop_5418.

Reaction sequence 2
(1) Oxaloacetate + Acetyl-CoA => Citrate. Citrate + CoA <=> Acetyl-CoA + H2O + Oxaloacetate (R00351, EC 2.3.3.1). Catalysed by citrate synthase: Mesop_1354, Mesop_1355, Mesop_4268.
(2) Citrate => Isocitrate. Citrate <=> cis-Aconitate + H2O (R01325, EC 4.2.1.3). Catalysed by aconitate hydratase: Mesop_1004. Then: Isocitrate <=> cis-Aconitate + H2O (R01900, EC 4.2.1.3). Catalysed by aconitate hydratase: Mesop_1004. Alternatively: Citrate <=> Isocitrate (R01324, EC 4.2.1.3). Catalysed by aconitate hydratase: Mesop_1004.
(3) Isocitrate => 2-Oxoglutarate. Isocitrate + NADP+ <=> Oxalosuccinate + NADPH + H+ (R01899, EC 1.1.1.42). Catalysed by isocitrate dehydrogenase: Mesop_4819. Then: Oxalosuccinate <=> 2-Oxoglutarate + CO2 (R00268, EC 1.1.1.42). Catalysed by isocitrate dehydrogenase: Mesop_4819. Alternatively: Isocitrate + NADP+ <=> 2-Oxoglutarate + CO2 + NADPH + H+ (R00267, EC 1.1.1.42). Catalysed by isocitrate dehydrogenase: Mesop_4819.

Reaction sequence 3
(1) L-Glutamate => N-Acetyl-L-glutamate. Acetyl-CoA + L-Glutamate <=> CoA + N-Acetyl-L-glutamate (R00259, EC 2.3.1.1). Catalysed by glutamate N-acetyltransferase / amino-acid N-acetyltransferase: Mesop_1644.
(2) N-Acetyl-L-glutamate => N-Acetyl-L-glutamate 5-phosphate. ATP + N-Acetyl-L-glutamate <=> ADP + N-Acetyl-L-glutamate 5-phosphate (R02649, EC 2.7.2.8). Catalysed by acetylglutamate kinase: Mesop_0632.
(3) N-Acetyl-L-glutamate 5-phosphate => N-Acetyl-L-glutamate 5-semialdehyde. N-Acetyl-L-glutamate 5-semialdehyde + Orthophosphate + NADP+ <=> N-Acetyl-L-glutamate 5-phosphate + NADPH + H+ (R03443, EC 1.2.1.38). Catalysed by N-acetyl-gamma-glutamyl-phosphate reductase: Mesop_4889.
(4) N-Acetyl-L-glutamate 5-semialdehyde => N-Acetylornithine. N-Acetylornithine + 2-Oxoglutarate <=> N-Acetyl-L-glutamate 5-semialdehyde + L-Glutamate (R02283, EC 2.6.1.11). Catalysed by acetylornithine/N-succinyldiaminopimelate aminotransferase: Mesop_6634.
(5) N-Acetylornithine => L-Ornithine. N-Acetylornithine + H2O <=> Acetate + L-Ornithine (R00669, EC 3.5.1.16). Catalysed by acetylornithine deacetylase: Mesop_2917, Mesop_4017, Mesop_5874, Mesop_5985. Alternatively: N-Acetylornithine + L-Glutamate <=> L-Ornithine + N-Acetyl-L-glutamate (R02282, EC 2.3.1.35). Catalysed by glutamate N-acetyltransferase / amino-acid N-acetyltransferase: Mesop_1644.

Reaction sequence 4
(1) 3-Methyl-2-oxobutanoic acid + Acetyl-CoA => alpha-Isopropylmalate. alpha-Isopropylmalate + CoA <=> Acetyl-CoA + 3-Methyl-2-oxobutanoic acid + H2O (R01213, EC 2.3.3.13). Catalysed by 2-isopropylmalate synthase: Mesop_2201, Mesop_5287.
(2) alpha-Isopropylmalate => (2R,3S)-3-Isopropylmalate. alpha-Isopropylmalate <=> 2-Isopropylmaleate + H2O (R03968, EC 4.2.1.33). Catalysed by 3-isopropylmalate/(R)-2-methylmalate dehydratase large subunit: Mesop_1049; 3-isopropylmalate/(R)-2-methylmalate dehydratase small subunit: Mesop_0956. Then: (2R,3S)-3-Isopropylmalate <=> 2-Isopropylmaleate + H2O (R04001, EC 4.2.1.33). Catalysed by 3-isopropylmalate/(R)-2-methylmalate dehydratase large subunit: Mesop_1049; 3-isopropylmalate/(R)-2-methylmalate dehydratase small subunit: Mesop_0956.
(3) (2R,3S)-3-Isopropylmalate => 4-Methyl-2-oxopentanoate. (2R,3S)-3-Isopropylmalate + NAD+ <=> (2S)-2-Isopropyl-3-oxosuccinate + NADH + H+ (R04426, EC 1.1.1.85). Catalysed by 3-isopropylmalate dehydrogenase: Mesop_0960. Then: 4-Methyl-2-oxopentanoate + CO2 <=> (2S)-2-Isopropyl-3-oxosuccinate (R01652). Non-enzymatic.

Reaction sequence 5 (genes listed for only part of it)
(1) L-Aspartate => 4-Phospho-L-aspartate. ATP + L-Aspartate <=> ADP + 4-Phospho-L-aspartate (R00480, EC 2.7.2.4). Catalysed by aspartate kinase: Mesop_1659.
(2) 4-Phospho-L-aspartate => L-Aspartate 4-semialdehyde. L-Aspartate 4-semialdehyde + Orthophosphate + NADP+ <=> 4-Phospho-L-aspartate + NADPH + H+ (R02291, EC 1.2.1.11). Catalysed by aspartate-semialdehyde dehydrogenase: Mesop_0970.
(3) L-Aspartate 4-semialdehyde => L-2,4-Diaminobutanoate. L-Glutamate + L-Aspartate 4-semialdehyde <=> 2-Oxoglutarate + L-2,4-Diaminobutanoate (R06977, EC 2.6.1.76). Catalysed by diaminobutyrate-2-oxoglutarate transaminase: Mesop_6359.
(4) L-2,4-Diaminobutanoate => N(gamma)-Acetyldiaminobutyrate. Reaction R06978. No gene is listed for this step.
(5) N(gamma)-Acetyldiaminobutyrate => Ectoine. Reaction R06979. No gene is listed for this step.

Reaction sequence 6 (genes listed for only part of it)
(1) Pyruvate => (R)-2-Methylmalate. Reaction R07399. No gene is listed for this step.
(2) (R)-2-Methylmalate => 2-Methylmaleate. (R)-2-Methylmalate <=> 2-Methylmaleate + H2O (R03896, EC 4.2.1.35). Catalysed by 3-isopropylmalate/(R)-2-methylmalate dehydratase large subunit: Mesop_1049; 3-isopropylmalate/(R)-2-methylmalate dehydratase small subunit: Mesop_0956.
(3) 2-Methylmaleate => D-erythro-3-Methylmalate. 2-Methylmaleate + H2O <=> D-erythro-3-Methylmalate (R03898, EC 4.2.1.35). Catalysed by 3-isopropylmalate/(R)-2-methylmalate dehydratase large subunit: Mesop_1049; 3-isopropylmalate/(R)-2-methylmalate dehydratase small subunit: Mesop_0956.
(4) D-erythro-3-Methylmalate => 2-Oxobutanoate. 2-Oxobutanoate + CO2 + NADH + H+ <=> D-erythro-3-Methylmalate + NAD+ (R00994, EC 1.1.1.85). Catalysed by 3-isopropylmalate dehydrogenase: Mesop_0960.

Further reactions
* Links 2-Oxoglutarate + L-Phenylalanine and L-Glutamate + Phenylpyruvate. L-Phenylalanine + 2-Oxoglutarate <=> Phenylpyruvate + L-Glutamate (R00694, EC 2.6.1.1). Catalysed by aspartate aminotransferase: Mesop_1955, Mesop_2388, Mesop_2807; aspartate aminotransferase: Mesop_4526.
* Links 2-Oxoglutarate + L-Tyrosine and L-Glutamate + 3-(4-Hydroxyphenyl)pyruvate. L-Tyrosine + 2-Oxoglutarate <=> 3-(4-Hydroxyphenyl)pyruvate + L-Glutamate (R00734, EC 2.6.1.1). Catalysed by aspartate aminotransferase: Mesop_1955, Mesop_2388, Mesop_2807; aspartate aminotransferase: Mesop_4526.
* 2-Oxoglutarate => Succinyl-CoA. 2-Oxoglutarate + CoA + NAD+ <=> Succinyl-CoA + CO2 + NADH + H+ (R08549, EC 1.2.1.105). Catalysed by 2-oxoglutarate dehydrogenase E1 component: Mesop_1030; dihydrolipoyl dehydrogenase: Mesop_0914, Mesop_1035, Mesop_4541; 2-oxoglutarate dehydrogenase E2 component (dihydrolipoamide succinyltransferase): Mesop_1031.
* 2-Oxoadipate => Glutaryl-CoA. 2-Oxoadipate + CoA + NAD+ <=> Glutaryl-CoA + CO2 + NADH + H+ (R01933, EC 1.2.1.-). Catalysed by dihydrolipoyl dehydrogenase: Mesop_0914, Mesop_1035, Mesop_4541; 2-oxoglutarate dehydrogenase E2 component (dihydrolipoamide succinyltransferase): Mesop_1031.
* Pyruvate => Acetyl-CoA. Pyruvate + CoA + NAD+ <=> Acetyl-CoA + CO2 + NADH + H+ (R00209, EC 1.2.1.104). Catalysed by pyruvate dehydrogenase E1 component subunit alpha: Mesop_4546; pyruvate dehydrogenase E1 component subunit beta: Mesop_4545; pyruvate dehydrogenase E1 component: Mesop_2825; dihydrolipoyl dehydrogenase: Mesop_0914, Mesop_1035, Mesop_4541; pyruvate dehydrogenase E2 component (dihydrolipoyllysine-residue acetyltransferase): Mesop_1508, Mesop_4544.
* 3-Methyl-2-oxobutanoic acid => 2-Methylpropanoyl-CoA. 3-Methyl-2-oxobutanoic acid + CoA + NAD+ <=> 2-Methylpropanoyl-CoA + CO2 + NADH + H+ (R01210, EC 1.2.1.25). Catalysed by 2-oxoisovalerate dehydrogenase E1 component subunit alpha: Mesop_0911; 2-oxoisovalerate dehydrogenase E1 component subunit beta: Mesop_0912; dihydrolipoyl dehydrogenase: Mesop_0914, Mesop_1035, Mesop_4541; 2-oxoisovalerate dehydrogenase E2 component (dihydrolipoyl transacylase): Mesop_0913; 2-oxoisovalerate dehydrogenase E1 component: Mesop_0506.
* 2-Oxobutanoate <=> (S)-2-Aminobutanoate. (S)-2-Aminobutanoate + 2-Oxoglutarate <=> 2-Oxobutanoate + L-Glutamate (R10991, EC 2.6.1.42). Catalysed by branched-chain amino acid aminotransferase: Mesop_2308, Mesop_5418.
* (S)-3-Methyl-2-oxopentanoic acid => (S)-2-Methylbutanoyl-CoA. (S)-3-Methyl-2-oxopentanoic acid + CoA + NAD+ <=> (S)-2-Methylbutanoyl-CoA + CO2 + NADH + H+ (R03171, EC 1.2.1.25). Catalysed by 2-oxoisovalerate dehydrogenase E1 component subunit alpha: Mesop_0911; 2-oxoisovalerate dehydrogenase E1 component subunit beta: Mesop_0912; dihydrolipoyl dehydrogenase: Mesop_0914, Mesop_1035, Mesop_4541; 2-oxoisovalerate dehydrogenase E2 component (dihydrolipoyl transacylase): Mesop_0913; 2-oxoisovalerate dehydrogenase E1 component: Mesop_0506.
* Oxaloacetate <=> L-Aspartate. L-Aspartate + 2-Oxoglutarate <=> Oxaloacetate + L-Glutamate (R00355, EC 2.6.1.1). Catalysed by aspartate aminotransferase: Mesop_1955, Mesop_2388, Mesop_2807; aspartate aminotransferase: Mesop_4526.
* alpha-Isopropylmalate => (2R,3S)-3-Isopropylmalate. (2R,3S)-3-Isopropylmalate <=> alpha-Isopropylmalate (R10170, EC 4.2.1.33). Catalysed by 3-isopropylmalate/(R)-2-methylmalate dehydratase large subunit: Mesop_1049; 3-isopropylmalate/(R)-2-methylmalate dehydratase small subunit: Mesop_0956.
* (2R,3S)-3-Isopropylmalate => 4-Methyl-2-oxopentanoate. (2R,3S)-3-Isopropylmalate + NAD+ <=> 4-Methyl-2-oxopentanoate + CO2 + NADH + H+ (R10052, EC 1.1.1.85). Catalysed by 3-isopropylmalate dehydrogenase: Mesop_0960.
* 4-Methyl-2-oxopentanoate <=> L-Leucine. L-Leucine + 2-Oxoglutarate <=> 4-Methyl-2-oxopentanoate + L-Glutamate (R01090, EC 2.6.1.42). Catalysed by branched-chain amino acid aminotransferase: Mesop_2308, Mesop_5418.
* 4-Methyl-2-oxopentanoate => 3-Methylbutanoyl-CoA. 4-Methyl-2-oxopentanoate + CoA + NAD+ <=> 3-Methylbutanoyl-CoA + CO2 + NADH + H+ (R01651, EC 1.2.1.25). Catalysed by 2-oxoisovalerate dehydrogenase E1 component subunit alpha: Mesop_0911; 2-oxoisovalerate dehydrogenase E1 component subunit beta: Mesop_0912; dihydrolipoyl dehydrogenase: Mesop_0914, Mesop_1035, Mesop_4541; 2-oxoisovalerate dehydrogenase E2 component (dihydrolipoyl transacylase): Mesop_0913; 2-oxoisovalerate dehydrogenase E1 component: Mesop_0506.
* L-Alanine <=> Pyruvate. L-Alanine + Glyoxylate <=> Pyruvate + Glycine (R00369, EC 2.6.1.44). Catalysed by alanine-glyoxylate transaminase / serine-glyoxylate transaminase / serine-pyruvate transaminase: Mesop_3794.
* 2-(2'-Methylthio)ethylmalic acid <=> 3-(2'-Methylthio)ethylmalic acid (R08620, EC 4.2.1.170). Catalysed by 3-isopropylmalate/(R)-2-methylmalate dehydratase large subunit: Mesop_1049.
* Links 2-Oxo-5-methylthiopentanoic acid and Homomethionine. 2-Oxo-5-methylthiopentanoic acid + L-Amino acid <=> Homomethionine + 2-Oxo acid (R08622, EC 2.6.1.-). Catalysed by branched-chain amino acid aminotransferase: Mesop_2308, Mesop_5418.
* 2-(3'-Methylthio)propylmalic acid <=> 3-(3'-Methylthio)propylmalic acid (R08624, EC 4.2.1.170). Catalysed by 3-isopropylmalate/(R)-2-methylmalate dehydratase large subunit: Mesop_1049.
* Links 2-Oxo-6-methylthiohexanoic acid and Dihomomethionine. 2-Oxo-6-methylthiohexanoic acid + L-Amino acid <=> Dihomomethionine + 2-Oxo acid (R08626, EC 2.6.1.-). Catalysed by branched-chain amino acid aminotransferase: Mesop_2308, Mesop_5418.
* 2-(4'-Methylthio)butylmalic acid <=> 3-(4'-Methylthio)butylmalic acid (R08628, EC 4.2.1.170). Catalysed by 3-isopropylmalate/(R)-2-methylmalate dehydratase large subunit: Mesop_1049.
* 2-(5'-Methylthio)pentylmalic acid <=> 3-(5'-Methylthio)pentylmalic acid (R08634, EC 4.2.1.170). Catalysed by 3-isopropylmalate/(R)-2-methylmalate dehydratase large subunit: Mesop_1049.
* 2-(6'-Methylthio)hexylmalic acid <=> 3-(6'-Methylthio)hexylmalic acid (R08641, EC 4.2.1.170). Catalysed by 3-isopropylmalate/(R)-2-methylmalate dehydratase large subunit: Mesop_1049.
* 2-(7'-Methylthio)heptylmalic acid <=> 3-(7'-Methylthio)heptylmalic acid (R08645, EC 4.2.1.170). Catalysed by 3-isopropylmalate/(R)-2-methylmalate dehydratase large subunit: Mesop_1049.

Name of this pathway: 2-Oxocarboxylic acid metabolism - Mesorhizobium opportunistum
KEGG pathway mop01210
Class: Pathway map

Modules complete in this genome
* Valine/isoleucine biosynthesis, pyruvate => valine / 2-oxobutanoate => isoleucine (M00019)
* Ornithine biosynthesis, glutamate => ornithine (M00028)
* Citrate cycle, first carbon oxidation, oxaloacetate => 2-oxoglutarate (M00010)
* Citrate cycle, second carbon oxidation, 2-oxoglutarate => oxaloacetate (M00011)
* Leucine biosynthesis, 2-oxoisovalerate => 2-oxoisocaproate (M00432)
* Pyruvate oxidation, pyruvate => acetyl-CoA (M00307)
